AGORA2 Staphylococcus aureus subsp aureus IS 105, a genome-scale metabolic model of Staphylococcus aureus subsp aureus IS 105: subsystems with one or two reactions

Polycyclic aromatic hydrocarbon degradation
1. Salicylate hydroxylase (EC 1.14.13.1) (1H2NPTH)
   1-Hydroxy-2-naphthoate + 2 proton + Nicotinamide adenine dinucleotide - reduced + O2 → 1,2-Naphthalenediol + Carbon dioxide + Water + Nicotinamide adenine dinucleotide  (cytosol)
   Genes: IS105_RS16820
2. salicylate,NADH:oxygen oxidoreductase (1-hydroxylating, decarboxylating) (SALCACD), EC 1.14.13.1
   proton + Nicotinamide adenine dinucleotide - reduced + O2 + Salicylic acid, o-Hydroxybenzoic acid → Catechol + Carbon dioxide + Water + Nicotinamide adenine dinucleotide  (cytosol)
   Genes: IS105_RS16820

Benzoate degradation
1. 4-oxalocrotonate tautomerase (2HMCOXT), EC 5.3.2.6
   2-Hydroxymuconate ⇌ 4-Oxalocrotonate  (cytosol)
   Genes: IS105_RS15710

Methane metabolism
1. D-arabino-3-Hexulose 6-phosphate formaldehyde-lyase (AB6P3HXLL), EC 4.1.2.43
   formaldehyde + D-ribulose 5-phosphate(2-) ⇌ D-arabino-6-Phospho-hex-3-ulose  (cytosol)
   Genes: IS105_RS04130
2. 6-phospho-3-hexuloisomerase (6P3HXI), EC 5.3.1.27
   D-arabino-6-Phospho-hex-3-ulose ⇌ D-Fructose 6-phosphate  (cytosol)
   Genes: IS105_RS04135

Oxidative phosphorylation
1. Cytochrome Cbb3 oxidase (Ubiquinol) (CCOuq), EC 1.10.3.10
   4 proton [cytosol] + 0.5 O2 [cytosol] + Ubiquinol-8 [cytosol] → Water [cytosol] + 4 proton [extracellular space] + Ubiquinone-8 [cytosol]
   Genes: 904781.3.726_12.peg or 904781.3.727_11.peg or 904781.3.728_9.peg or 904781.3.729_10.peg
2. Inorganic Diphosphatase (PPA), EC 3.6.1.1
   Water + Diphosphate → proton + 2 hydrogenphosphate  (cytosol)
   Genes: IS105_RS12625

tRNA Charging
1. glutamyl-tRNA reductase (GLUTRR), EC 1.2.1.70
   L-Glutamyl-tRNA(Glu) + proton + Nicotinamide adenine dinucleotide phosphate - reduced → L-Glutamate 1-semialdehyde + Nicotinamide adenine dinucleotide phosphate + tRNA (Glu)  (cytosol)
   Genes: IS105_RS07265
2. Glutamyl-tRNA synthetase (GLUTRS), EC 6.1.1.17
   ATP + L-glutamate + tRNA (Glu) → AMP + L-Glutamyl-tRNA(Glu) + Diphosphate  (cytosol)
   Genes: IS105_RS13545

Miscellaneous
1. Carboxylic Acid Dissociation (H2CO3D), EC 4.2.1.1
   Carbon dioxide + Water ⇌ proton + Bicarbonate  (cytosol)

Selenoamino acid metabolism
1. Cystathionine Gamma-Lyase (HMR_7137), EC 4.4.1.1
   Water + selenomethionine ⇌ 2-Oxobutanoate + Methaneselenol + Ammonium  (cytosol)
   Genes: 904781.3.2004.peg

Biosynthesis of siderophore group nonribosomal peptides
1. isochorismatase (ICHORT), EC 3.3.2.1
   Water + Isochorismate → 2,3-Dihydro-2,3-dihydroxybenzoate + Pyruvate  (cytosol)
   Genes: IS105_RS14450

Nitrogen metabolism
1. nitric oxide dioxygenase (NODOx), EC 1.14.12.17
   Nicotinamide adenine dinucleotide - reduced + 2 Nitric oxide + 2 O2 → proton + Nicotinamide adenine dinucleotide + 2 Nitrate  (cytosol)
   Genes: 904781.3.1411_87.peg
2. nitric oxide dioxygenase (NODOy), EC 1.14.12.17
   Nicotinamide adenine dinucleotide phosphate - reduced + 2 Nitric oxide + 2 O2 → proton + Nicotinamide adenine dinucleotide phosphate + 2 Nitrate  (cytosol)
   Genes: 904781.3.1411_87.peg

Lipoate metabolism
1. RE1944 (RE1944C), EC 2.3.1.65
   ATP + Lipoate ⇌ lipoyl-AMP(1-) + Diphosphate  (cytosol)
   Genes: IS105_RS09640 or IS105_RS13810

Sulfur metabolism
1. sulfite reductase (NADPH2) (SULRi), EC 1.8.1.2
   5 proton + 3 Nicotinamide adenine dinucleotide phosphate - reduced + Sulfite → 3 Water + Hydrogen sulfide + 3 Nicotinamide adenine dinucleotide phosphate  (cytosol)
   Genes: 904781.3.374_15.peg
2. Thioredoxin reductase (EC 1.8.1.9) (TRDRr)
   proton + Nicotinamide adenine dinucleotide phosphate - reduced + Oxidized thioredoxin ⇌ Nicotinamide adenine dinucleotide phosphate + Reduced thioredoxin  (cytosol)
   Genes: IS105_RS10420 or IS105_RS17150 or IS105_RS15215

Others
1. Peptide-methionine thioredoxin-disulfide S-oxidoreductase (TRDOXOX)
   Water + Peptide-L-methionine + Oxidized thioredoxin ⇌ Peptide-L-methionine (R)-S-oxide + Reduced thioredoxin  (cytosol)
   Genes: IS105_RS03630